AGORA 1.03 Actinomyces naeslundii str. Howell 279: Glycolysis/gluconeogenesis
Organism: Actinomyces naeslundii str. Howell 279
30 reactions and 32 genes.

1. 6-phospho-beta-glucosidase (6PHBG), EC 3.2.1.86
   H2O + Salicin 6-phosphate => 2-(Hydroxymethyl)phenol + D-Glucose 6-phosphate  (cytosol)
   Genes: g.24325.CDS.922

2. alpha-D-Glucose 6-phosphate ketol-isomerase (G6PI), EC 5.1.3.15, 5.3.1.9
   D-Glucose 6-phosphate <=> beta-D-glucose 6-phosphate  (cytosol)
   Genes: g.24325.CDS.2048

3. beta-D-Glucose 6-phosphate ketol-isomerase (G6PI3), EC 5.3.1.9
   beta-D-glucose 6-phosphate <=> D-Fructose 6-phosphate  (cytosol)
   Genes: g.24325.CDS.2048

4. Phosphofructokinase (PFK), EC 2.7.1.11
   ATP + D-Fructose 6-phosphate => ADP + D-Fructose 1,6-bisphosphate + H+  (cytosol)
   Genes: g.24325.CDS.2099

5. Fructose-Bisphosphate Aldolase (FBA), EC 4.1.2.13
   D-Fructose 1,6-bisphosphate <=> Dihydroxyacetone phosphate + Glyceraldehyde 3-phosphate  (cytosol)
   Genes: g.24325.CDS.452

6. Triose-Phosphate Isomerase (TPI), EC 5.3.1.1
   Dihydroxyacetone phosphate <=> Glyceraldehyde 3-phosphate  (cytosol)
   Genes: g.24325.CDS.43 or g.24325.CDS.2461

7. Glyceraldehyde-3-Phosphate Dehydrogenase (GAPD), EC 1.2.1.12, 1.2.1.59
   Glyceraldehyde 3-phosphate + NAD+ + phosphate <=> 3-Phospho-D-glyceroyl phosphate + H+ + NADH  (cytosol)
   Genes: g.24325.CDS.2616 or g.24325.CDS.2637

8. Acylphosphatase (ACYP), EC 3.6.1.7
   3-Phospho-D-glyceroyl phosphate + H2O => 3-Phospho-D-glycerate + H+ + phosphate  (cytosol)
   Genes: g.24325.CDS.1850

9. Phosphoglycerate Kinase (PGK), EC 2.7.2.3
   3-Phospho-D-glycerate + ATP <=> 3-Phospho-D-glyceroyl phosphate + ADP  (cytosol)
   Genes: g.24325.CDS.1947

10. Diphosphoglyceromutase (DPGM), EC 5.4.2.4
   3-Phospho-D-glyceroyl phosphate <=> 2,3-bisphosphonato-D-glycerate(5-) + H+  (cytosol)
   Genes: g.24325.CDS.1633

11. Phosphoglycerate Mutase (PGM), EC 5.4.2.1, 5.4.2.11, 5.4.2.12
   D-Glycerate 2-phosphate <=> 3-Phospho-D-glycerate  (cytosol)
   Genes: g.24325.CDS.57 or g.24325.CDS.1552

12. Pyrophosphate--fructose 6-phosphate 1-phosphotransferase, beta subunit (EC 2.7.1.90) (PFK(ppi))
   D-Fructose 6-phosphate + Diphosphate => D-Fructose 1,6-bisphosphate + H+ + phosphate  (cytosol)
   Genes: g.24325.CDS.27

13. Glucose-6-Phosphate Isomerase (PGI), EC 5.3.1.9
   D-Glucose 6-phosphate <=> D-Fructose 6-phosphate  (cytosol)
   Genes: g.24325.CDS.2048

14. Phosphoglucomutase (PGMT), EC 5.4.2.2, 5.4.2.5, 5.4.2.8
   D-Glucose 1-phosphate <=> D-Glucose 6-phosphate  (cytosol)
   Genes: g.24325.CDS.2655

15. Salicin 6 phosphate glucohydrolase (6PHBG2)
   H2O + Salicin 6-phosphate => 2-(Hydroxymethyl)phenol + beta-D-glucose 6-phosphate  (cytosol)
   Genes: g.24325.CDS.922 or g.24325.CDS.922

16. Arbutin 6-phosphate glucohydrolase (AB6PGH), EC 3.2.1.86
   Arbutin 6-phosphate + H2O => D-Glucose 6-phosphate + Hydroquinone  (cytosol)
   Genes: g.24325.CDS.922

17. Arbutin 6-phosphate glucohydrolase (AB6PGH2)
   Arbutin 6-phosphate + H2O => beta-D-glucose 6-phosphate + Hydroquinone  (cytosol)
   Genes: g.24325.CDS.922 or g.24325.CDS.922

18. Acetyl Coenzyme A Synthetase (ACS), EC 6.2.1.1
   acetate + ATP + CoA => Acetyl-CoA + AMP + Diphosphate  (cytosol)
   Genes: g.24325.CDS.1307

19. alcohol dehydrogenase (ethanol) (ALCD2x), EC 1.1.1.1, 1.1.1.71
   ethanol + NAD+ <=> acetaldehyde + H+ + NADH  (cytosol)
   Genes: g.24325.CDS.1415 or g.24325.CDS.1415

20. 6-phospho-beta-glucosidase (BGLA1)
   6-Phospho-beta-D-glucosyl-(1,4)-D-glucose + H2O => D-Glucose 6-phosphate + D-glucose  (cytosol)
   Genes: g.24325.CDS.922 or g.24325.CDS.922

21. Hexokinase (D-Glucose:ATP) (HEX1), EC 2.7.1.1, 2.7.1.2
   ATP + D-glucose => ADP + D-Glucose 6-phosphate + H+  (cytosol)

22. Enolase (ENO), EC 4.2.1.11
   D-Glycerate 2-phosphate <=> H2O + Phosphoenolpyruvate  (cytosol)
   Genes: g.24325.CDS.1263 or g.24325.CDS.1411

23. Pyruvate Kinase (PYK), EC 2.7.1.40
   ADP + H+ + Phosphoenolpyruvate => ATP + pyruvate  (cytosol)
   Genes: g.24325.CDS.753

24. L-Lactate Dehydrogenase (LDH_L), EC 1.1.1.27
   (S)-lactate + NAD+ <=> H+ + NADH + pyruvate  (cytosol)
   Genes: (g.24325.CDS.1921 or g.24325.CDS.362) or (g.24325.CDS.362 or g.24325.CDS.1921)

25. Pyruvate,phosphate dikinase. (PPDK), EC 2.7.9.1
   ATP + phosphate + pyruvate => AMP + H+ + Phosphoenolpyruvate + Diphosphate  (cytosol)
   Genes: g.24325.CDS.2395

26. fructose-1-phosphate kinase (FRUK), EC 2.7.1.56
   ATP + D-Fructose 1-phosphate => ADP + D-Fructose 1,6-bisphosphate + H+  (cytosol)
   Genes: (unknown gene and g.24325.CDS.863) or (g.24325.CDS.1726 or g.24325.CDS.1505 or g.24325.CDS.1564)

27. glucose-1-phosphate adenylyltransferase (GLGC), EC 2.7.7.27
   ATP + D-Glucose 1-phosphate + H+ => ADP alpha-D-glucoside(2-) + Diphosphate  (cytosol)
   Genes: unknown gene and g.24325.CDS.228

28. pyruvate dehydrogenase (dihydrolipoamide dehydrogenase) (PDHc)
   dihydrolipoamide + NAD+ => H+ + lipoamide + NADH  (cytosol)
   Genes: g.24325.CDS.194

29. Phosphoenolpyruvate Carboxykinase (GTP) (PEPCK)
   GTP + Oxaloacetate => CO2 + GDP + Phosphoenolpyruvate  (cytosol)
   Genes: (g.24325.CDS.718 or g.24325.CDS.839) or g.24325.CDS.1617

30. Phosphofructokinase (PFK_2), EC 2.7.1.11, 2.7.1.144, 2.7.1.56
   ATP + D-Tagatose 6-phosphate => ADP + H+ + D-Tagatose 1,6-biphosphate  (cytosol)
   Genes: (g.24325.CDS.863 and unknown gene) or g.24325.CDS.2099 or (g.24325.CDS.1564 or g.24325.CDS.1505 or g.24325.CDS.1726)